A KEGG organism pathway
Organism: Blattabacterium sp. (Mastotermes darwiniensis) (Prokaryotes > Bacteria > Bacteroidota > Blattabacterium)
Genes are placed on KEGG's reference pathway by orthology. The organism may not use every step.

Reaction sequence 1
(1) D-Fructose 6-phosphate + D-Glyceraldehyde 3-phosphate <=> D-Erythrose 4-phosphate + D-Xylulose 5-phosphate (R01067, EC 2.2.1.1). Catalysed by transketolase: tktB (MADAR_134), dxs (MADAR_135).
(2) D-Erythrose 4-phosphate + D-Fructose 6-phosphate <=> Sedoheptulose 7-phosphate + D-Glyceraldehyde 3-phosphate. Sedoheptulose 7-phosphate + D-Glyceraldehyde 3-phosphate <=> D-Erythrose 4-phosphate + D-Fructose 6-phosphate (R08575, EC 2.2.1.2). Catalysed by transaldolase: fsaB (MADAR_400).
(3) Sedoheptulose 7-phosphate + D-Glyceraldehyde 3-phosphate <=> D-Ribose 5-phosphate + D-Xylulose 5-phosphate (R01641, EC 2.2.1.1). Catalysed by transketolase: tktB, dxs.
(4) D-Xylulose 5-phosphate <=> D-Ribulose 5-phosphate. D-Ribulose 5-phosphate <=> D-Xylulose 5-phosphate (R01529, EC 5.1.3.1). Catalysed by ribulose-phosphate 3-epimerase: rpe (MADAR_080).
(5) D-Ribulose 5-phosphate <=> D-Ribose 5-phosphate. D-Ribose 5-phosphate <=> D-Ribulose 5-phosphate (R01056, EC 5.3.1.6). Catalysed by ribose 5-phosphate isomerase B: rpiB (MADAR_322).

Reaction sequence 2 (genes listed for only part of it)
(1) CO2 + D-Ribulose 1,5-bisphosphate <=> 3-Phospho-D-glycerate. Reaction R00024. No gene is listed for this step.
(2) 3-Phospho-D-glycerate <=> 3-Phospho-D-glyceroyl phosphate. ATP + 3-Phospho-D-glycerate <=> ADP + 3-Phospho-D-glyceroyl phosphate (R01512, EC 2.7.2.3). Catalysed by phosphoglycerate kinase: pgk (MADAR_323).
(3) 3-Phospho-D-glyceroyl phosphate <=> D-Glyceraldehyde 3-phosphate. D-Glyceraldehyde 3-phosphate + Orthophosphate + NAD+ <=> 3-Phospho-D-glyceroyl phosphate + NADH + H+ (R01061, EC 1.2.1.12). Catalysed by glyceraldehyde 3-phosphate dehydrogenase (phosphorylating): gapA (MADAR_562).
(4) D-Glyceraldehyde 3-phosphate <=> Glycerone phosphate (R01015, EC 5.3.1.1). Catalysed by triosephosphate isomerase (TIM): tpiA (MADAR_508).
(5) D-Glyceraldehyde 3-phosphate + Glycerone phosphate <=> D-Fructose 1,6-bisphosphate. D-Fructose 1,6-bisphosphate <=> Glycerone phosphate + D-Glyceraldehyde 3-phosphate (R01068, EC 4.1.2.13). Catalysed by fructose-bisphosphate aldolase, class II: fbaA (MADAR_200).
(6) D-Fructose 1,6-bisphosphate <=> D-Fructose 6-phosphate. D-Fructose 1,6-bisphosphate + H2O <=> D-Fructose 6-phosphate + Orthophosphate (R00762, EC 3.1.3.11). Catalysed by fructose-1,6-bisphosphatase I: fbp (MADAR_231).
(7) D-Fructose 6-phosphate + D-Glyceraldehyde 3-phosphate <=> D-Erythrose 4-phosphate + D-Xylulose 5-phosphate. Reaction R01067 (tktB, dxs), as in step 1 of reaction sequence 1.
(8) D-Erythrose 4-phosphate + Glycerone phosphate <=> Sedoheptulose 1,7-bisphosphate. Sedoheptulose 1,7-bisphosphate <=> Glycerone phosphate + D-Erythrose 4-phosphate (R01829, EC 4.1.2.13). Catalysed by fructose-bisphosphate aldolase, class II: fbaA.
(9) From the product of step 7: D-Erythrose 4-phosphate + D-Fructose 6-phosphate <=> Sedoheptulose 7-phosphate + D-Glyceraldehyde 3-phosphate. Reaction R08575 (fsaB), as in step 2 of reaction sequence 1.
(10) From the product of step 8: Sedoheptulose 1,7-bisphosphate <=> Sedoheptulose 7-phosphate. Reaction R01845. No gene is listed for this step.
(11) Sedoheptulose 7-phosphate + D-Glyceraldehyde 3-phosphate <=> D-Ribose 5-phosphate + D-Xylulose 5-phosphate. Reaction R01641 (tktB, dxs), as in step 3 of reaction sequence 1.
(12) D-Ribose 5-phosphate <=> D-Ribulose 5-phosphate. Reaction R01056 (rpiB), as in step 5 of reaction sequence 1.
(13) From the product of step 11: D-Xylulose 5-phosphate <=> D-Ribulose 5-phosphate. Reaction R01529 (rpe), as in step 4 of reaction sequence 1.
(14) D-Ribulose 5-phosphate <=> D-Ribulose 1,5-bisphosphate. Reaction R01523. No gene is listed for this step.

Reaction sequence 3 (genes listed for only part of it)
(1) Sulfate <=> Adenylyl sulfate. ATP + Sulfate <=> Diphosphate + Adenylyl sulfate (R00529, EC 2.7.7.4). Catalysed by sulfate adenylyltransferase subunit 1: cysN (MADAR_340); sulfate adenylyltransferase subunit 2: cysD (MADAR_341).
(2) Adenylyl sulfate <=> 3'-Phosphoadenylyl sulfate. Reaction R00509. No gene is listed for this step.
(3) 3'-Phosphoadenylyl sulfate <=> Sulfite. Thioredoxin + 3'-Phosphoadenylyl sulfate <=> Thioredoxin disulfide + Sulfite + Adenosine 3',5'-bisphosphate (R02021, EC 1.8.4.8). Catalysed by phosphoadenosine phosphosulfate reductase: cysH (MADAR_342).
(4) Sulfite <=> Hydrogen sulfide. Hydrogen sulfide + 3 NADP+ + 3 H2O <=> Sulfite + 3 NADPH + 3 H+ (R00858, EC 1.8.1.2). Catalysed by sulfite reductase (NADPH) flavoprotein alpha-component: cysJ (MADAR_336); sulfite reductase (NADPH) hemoprotein beta-component: cysI (MADAR_335).

Further reactions
  Acetyl-CoA <=> Malonyl-CoA. ATP + Acetyl-CoA + HCO3- <=> ADP + Orthophosphate + Malonyl-CoA (R00742, EC 6.4.1.2). Catalysed by acetyl-CoA carboxylase, biotin carboxylase subunit: accC (MADAR_238); acetyl-CoA carboxylase carboxyl transferase subunit alpha: accA (MADAR_457); acetyl-CoA carboxylase carboxyl transferase subunit beta: accD (MADAR_201); acetyl-CoA carboxylase biotin carboxyl carrier protein: accB (MADAR_237).
  Succinate <=> Fumarate. Quinone + Succinate <=> Hydroquinone + Fumarate (R02164, EC 1.3.5.1). Catalysed by succinate dehydrogenase flavoprotein subunit: sdhA (MADAR_459); succinate dehydrogenase iron-sulfur subunit: sdhB (MADAR_458); succinate dehydrogenase cytochrome b subunit: sdhC (MADAR_460).
  Fumarate <=> (S)-Malate. (S)-Malate <=> Fumarate + H2O (R01082, EC 4.2.1.2). Catalysed by fumarate hydratase, class II: fumC (MADAR_257).
  Oxaloacetate <=> (S)-Malate. (S)-Malate + NAD+ <=> Oxaloacetate + NADH + H+ (R00342, EC 1.1.1.37). Catalysed by malate dehydrogenase: mdh (MADAR_023).
  Succinate <=> Succinyl-CoA. ATP + Succinate + CoA <=> ADP + Orthophosphate + Succinyl-CoA (R00405, EC 6.2.1.5). Catalysed by succinyl-CoA synthetase alpha subunit: sucD (MADAR_566); succinyl-CoA synthetase beta subunit: sucC (MADAR_045).
  2-Oxoglutarate <=> Isocitrate. Isocitrate + NADP+ <=> 2-Oxoglutarate + CO2 + NADPH + H+ (R00267, EC 1.1.1.42). Catalysed by isocitrate dehydrogenase: icd (MADAR_343).
  Isocitrate <=> cis-Aconitate. Isocitrate <=> cis-Aconitate + H2O (R01900, EC 4.2.1.3). Catalysed by aconitate hydratase A / 2-methylisocitrate dehydratase: acnA (MADAR_586).
  cis-Aconitate <=> Citrate. Citrate <=> cis-Aconitate + H2O (R01325, EC 4.2.1.3). Catalysed by aconitate hydratase A / 2-methylisocitrate dehydratase: acnA.
  Oxaloacetate + Acetyl-CoA <=> Citrate. Citrate + CoA <=> Acetyl-CoA + H2O + Oxaloacetate (R00351, EC 2.3.3.1). Catalysed by citrate synthase: gltA (MADAR_261).
  Isocitrate <=> Oxalosuccinate. Isocitrate + NADP+ <=> Oxalosuccinate + NADPH + H+ (R01899, EC 1.1.1.42). Catalysed by isocitrate dehydrogenase: icd.
  Oxalosuccinate <=> 2-Oxoglutarate. Oxalosuccinate <=> 2-Oxoglutarate + CO2 (R00268, EC 1.1.1.42). Catalysed by isocitrate dehydrogenase: icd.
  2-Oxoglutarate <=> L-Glutamate. L-Glutamate + NADP+ + H2O <=> 2-Oxoglutarate + Ammonia + NADPH + H+ (R00248, EC 1.4.1.3). Catalysed by glutamate dehydrogenase (NAD(P)+): gdhA (MADAR_491).
  5-Oxopentanoate <=> Glutarate. 5-Oxopentanoate + NAD+ + H2O <=> Glutarate + NADH + H+ (R02401, EC 1.2.1.20). Catalysed by succinate-semialdehyde dehydrogenase / glutarate-semialdehyde dehydrogenase: sad (MADAR_496).
  2-Phospho-D-glycerate <=> Phosphoenolpyruvate. 2-Phospho-D-glycerate <=> Phosphoenolpyruvate + H2O (R00658, EC 4.2.1.11). Catalysed by enolase 1/2/3: eno (MADAR_351).
  10-Formyltetrahydrofolate <=> 5,10-Methenyltetrahydrofolate. 5,10-Methenyltetrahydrofolate + H2O <=> 10-Formyltetrahydrofolate + H+ (R01655, EC 3.5.4.9). Catalysed by methylenetetrahydrofolate dehydrogenase (NADP+) / methenyltetrahydrofolate cyclohydrolase: folD (MADAR_166).
  5,10-Methenyltetrahydrofolate <=> 5,10-Methylenetetrahydrofolate. 5,10-Methylenetetrahydrofolate + NADP+ <=> 5,10-Methenyltetrahydrofolate + NADPH (R01220, EC 1.5.1.5). Catalysed by methylenetetrahydrofolate dehydrogenase (NADP+) / methenyltetrahydrofolate cyclohydrolase: folD.
  5,10-Methylenetetrahydrofolate <=> 5-Methyltetrahydrofolate. 5-Methyltetrahydrofolate + NAD+ <=> 5,10-Methylenetetrahydrofolate + NADH + H+ (R07168, EC 1.5.1.54). Catalysed by methylenetetrahydrofolate reductase (NADH): metF (MADAR_169).
  (2R)-3-Sulfolactate <=> 3-Sulfopyruvate. (2R)-3-Sulfolactate + NAD+ <=> 3-Sulfopyruvate + NADH + H+ (R07136, EC 1.1.1.37). Catalysed by malate dehydrogenase: mdh.
  L-Aspartate <=> 4-Phospho-L-aspartate. ATP + L-Aspartate <=> ADP + 4-Phospho-L-aspartate (R00480, EC 2.7.2.4). Catalysed by bifunctional aspartokinase / homoserine dehydrogenase 1: thrA (MADAR_223).
  4-Phospho-L-aspartate <=> L-Aspartate 4-semialdehyde. L-Aspartate 4-semialdehyde + Orthophosphate + NADP+ <=> 4-Phospho-L-aspartate + NADPH + H+ (R02291, EC 1.2.1.11). Catalysed by aspartate-semialdehyde dehydrogenase: asd (MADAR_318).
  Oxaloacetate <=> Phosphoenolpyruvate. ATP + Oxaloacetate <=> ADP + Phosphoenolpyruvate + CO2 (R00341, EC 4.1.1.49). Catalysed by phosphoenolpyruvate carboxykinase (ATP): pck (MADAR_535).
  (S)-Malate <=> Pyruvate + CO2. (S)-Malate + NADP+ <=> Pyruvate + CO2 + NADPH + H+ (R00216, EC 1.1.1.40). Catalysed by malate dehydrogenase (oxaloacetate-decarboxylating)(NADP+): maeB (MADAR_142).
  (Z)-But-2-ene-1,2,3-tricarboxylate <=> (2S,3R)-3-Hydroxybutane-1,2,3-tricarboxylate. (2S,3R)-3-Hydroxybutane-1,2,3-tricarboxylate <=> (Z)-But-2-ene-1,2,3-tricarboxylate + H2O (R04425, EC 4.2.1.99). Catalysed by aconitate hydratase A / 2-methylisocitrate dehydratase: acnA.
  Pyruvate <=> Acetyl-CoA. Pyruvate + CoA + NAD+ <=> Acetyl-CoA + CO2 + NADH + H+ (R00209, EC 1.2.1.104). Catalysed by pyruvate dehydrogenase E1 component subunit alpha: acoA (MADAR_513); pyruvate dehydrogenase E1 component subunit beta: pdhB (MADAR_170); dihydrolipoyl dehydrogenase: lpd (MADAR_399), lpdA (MADAR_464); pyruvate dehydrogenase E2 component (dihydrolipoyllysine-residue acetyltransferase): aceF (MADAR_514).
  Succinate semialdehyde <=> Succinate. Succinate semialdehyde + NAD+ + H2O <=> Succinate + NADH + H+ (R00713, EC 1.2.1.16). Catalysed by succinate-semialdehyde dehydrogenase / glutarate-semialdehyde dehydrogenase: sad.
  Succinate semialdehyde <=> Succinate. Succinate semialdehyde + NADP+ + H2O <=> Succinate + NADPH + H+ (R00714, EC 1.2.1.16, 1.2.1.79). Catalysed by succinate-semialdehyde dehydrogenase / glutarate-semialdehyde dehydrogenase: sad.
  L-Glutamate <=> 2-Oxoglutarate. L-Glutamate + NAD+ + H2O <=> 2-Oxoglutarate + Ammonia + NADH + H+ (R00243, EC 1.4.1.3). Catalysed by glutamate dehydrogenase (NAD(P)+): gdhA.
  2-Oxoglutarate <=> Succinyl-CoA. 2-Oxoglutarate + CoA + NAD+ <=> Succinyl-CoA + CO2 + NADH + H+ (R08549, EC 1.2.1.105). Catalysed by 2-oxoglutarate dehydrogenase E1 component: sucA (MADAR_041); dihydrolipoyl dehydrogenase: lpd, lpdA; 2-oxoglutarate dehydrogenase E2 component (dihydrolipoamide succinyltransferase): sucB (MADAR_005), sucB (MADAR_042).
  L-Glutamate <=> L-Glutamyl-tRNA(Glu). tRNA(Glu) + L-Glutamate + ATP <=> L-Glutamyl-tRNA(Glu) + Diphosphate + AMP (R05578, EC 6.1.1.17). Catalysed by glutamyl-tRNA synthetase: gltX (MADAR_069).
  Porphobilinogen <=> Hydroxymethylbilane. 4 Porphobilinogen + H2O <=> Hydroxymethylbilane + 4 Ammonia (R00084, EC 2.5.1.61). Catalysed by hydroxymethylbilane synthase: hemC (MADAR_288).
  Hydroxymethylbilane <=> Uroporphyrinogen III. Hydroxymethylbilane <=> Uroporphyrinogen III + H2O (R03165, EC 4.2.1.75). Catalysed by uroporphyrinogen-III synthase: hemD (MADAR_291).
  Uroporphyrinogen III <=> Precorrin 2. 2 S-Adenosyl-L-methionine + Uroporphyrinogen III <=> 2 S-Adenosyl-L-homocysteine + Precorrin 2 (R03194, EC 2.1.1.107). Catalysed by uroporphyrin-III C-methyltransferase: cysG (MADAR_337).
  3-Phospho-D-glycerate <=> 3-Phosphonooxypyruvate. 3-Phospho-D-glycerate + NAD+ <=> 3-Phosphonooxypyruvate + NADH + H+ (R01513, EC 1.1.1.95). Catalysed by D-3-phosphoglycerate dehydrogenase / 2-oxoglutarate reductase: serA (MADAR_333).
  D-Ribose 5-phosphate <=> 5-Phospho-alpha-D-ribose 1-diphosphate. ATP + D-Ribose 5-phosphate <=> AMP + 5-Phospho-alpha-D-ribose 1-diphosphate (R01049, EC 2.7.6.1). Catalysed by ribose-phosphate pyrophosphokinase: prsA (MADAR_221).
  L-Serine <=> O-Acetyl-L-serine. L-Serine + Acetyl-CoA <=> O-Acetyl-L-serine + CoA (R00586, EC 2.3.1.30). Catalysed by serine O-acetyltransferase: cysE (MADAR_339).
  Hydrogen sulfide + O-Acetyl-L-serine <=> Acetate + L-Cysteine. O-Acetyl-L-serine + Hydrogen sulfide <=> L-Cysteine + Acetate (R00897, EC 2.5.1.47). Catalysed by cysteine synthase: cysK (MADAR_338).
  2-Phospho-D-glycerate <=> 3-Phospho-D-glycerate (R01518, EC 5.4.2.12). Catalysed by 2,3-bisphosphoglycerate-independent phosphoglycerate mutase: pgm (MADAR_384).
  L-Aspartate 4-semialdehyde <=> (2S,4S)-4-Hydroxy-2,3,4,5-tetrahydrodipicolinate. L-Aspartate 4-semialdehyde + Pyruvate <=> (2S,4S)-4-Hydroxy-2,3,4,5-tetrahydrodipicolinate + H2O (R10147, EC 4.3.3.7). Catalysed by 4-hydroxy-tetrahydrodipicolinate synthase: dapA (MADAR_404).
  Urea <=> HCO3- + Ammonia. Urea + 2 H2O <=> HCO3- + 2 Ammonia (R13420, EC 3.5.1.5). Catalysed by urease subunit alpha: ureC (MADAR_225); urease subunit gamma/beta: ureA (MADAR_224).
  3'-Phosphoadenylyl sulfate <=> Adenylyl sulfate. 3'-Phosphoadenylyl sulfate + H2O <=> Adenylyl sulfate + Orthophosphate (R00508, EC 3.1.3.7). Catalysed by bifunctional oligoribonuclease and PAP phosphatase NrnA: MADAR_194.
  D-Fructose 1-phosphate <=> Glycerone phosphate. D-Fructose 1-phosphate <=> Glycerone phosphate + D-Glyceraldehyde (R02568, EC 4.1.2.13). Catalysed by fructose-bisphosphate aldolase, class II: fbaA.
  Pyridoxamine <=> Pyridoxal. Pyridoxamine + H2O + Oxygen <=> Pyridoxal + Ammonia + Hydrogen peroxide (R01710, EC 1.4.3.5). Catalysed by pyridoxamine 5'-phosphate oxidase: pdxH (MADAR_555).
  Pyridoxine <=> Pyridoxal. Pyridoxine + Oxygen <=> Pyridoxal + Hydrogen peroxide (R01711, EC 1.4.3.5). Catalysed by pyridoxamine 5'-phosphate oxidase: pdxH.
  L-Homoserine <=> L-Aspartate 4-semialdehyde. L-Homoserine + NAD+ <=> L-Aspartate 4-semialdehyde + NADH + H+ (R01773, EC 1.1.1.3). Catalysed by bifunctional aspartokinase / homoserine dehydrogenase 1: thrA.
  L-Homoserine <=> L-Aspartate 4-semialdehyde. L-Homoserine + NADP+ <=> L-Aspartate 4-semialdehyde + NADPH + H+ (R01775, EC 1.1.1.3). Catalysed by bifunctional aspartokinase / homoserine dehydrogenase 1: thrA.
  LL-2,6-Diaminoheptanedioate <=> meso-2,6-Diaminoheptanedioate (R02735, EC 5.1.1.7). Catalysed by diaminopimelate epimerase: dapF (MADAR_128).
  D-Allose 6-phosphate <=> D-Allulose 6-phosphate (R09030, EC 5.3.1.6). Catalysed by ribose 5-phosphate isomerase B: rpiB.
  O-Phospho-L-serine <=> 3-Phosphonooxypyruvate. O-Phospho-L-serine + 2-Oxoglutarate <=> 3-Phosphonooxypyruvate + L-Glutamate (R04173, EC 2.6.1.52). Catalysed by phosphoserine aminotransferase: serC (MADAR_152).
  2,3,4,5-Tetrahydrodipicolinate <=> (2S,4S)-4-Hydroxy-2,3,4,5-tetrahydrodipicolinate. 2,3,4,5-Tetrahydrodipicolinate + NAD+ + H2O <=> (2S,4S)-4-Hydroxy-2,3,4,5-tetrahydrodipicolinate + NADH + H+ (R04198, EC 1.17.1.8). Catalysed by 4-hydroxy-tetrahydrodipicolinate reductase: dapB (MADAR_272).
  2,3,4,5-Tetrahydrodipicolinate <=> (2S,4S)-4-Hydroxy-2,3,4,5-tetrahydrodipicolinate. 2,3,4,5-Tetrahydrodipicolinate + NADP+ + H2O <=> (2S,4S)-4-Hydroxy-2,3,4,5-tetrahydrodipicolinate + NADPH + H+ (R04199, EC 1.17.1.8). Catalysed by 4-hydroxy-tetrahydrodipicolinate reductase: dapB.
  2,3,4,5-Tetrahydrodipicolinate <=> N-Succinyl-2-L-amino-6-oxoheptanedioate. Succinyl-CoA + 2,3,4,5-Tetrahydrodipicolinate + H2O <=> CoA + N-Succinyl-2-L-amino-6-oxoheptanedioate (R04365, EC 2.3.1.117). Catalysed by 2,3,4,5-tetrahydropyridine-2,6-dicarboxylate N-succinyltransferase: dapD (MADAR_191).
  N-Succinyl-LL-2,6-diaminoheptanedioate <=> N-Succinyl-2-L-amino-6-oxoheptanedioate. N-Succinyl-LL-2,6-diaminoheptanedioate + 2-Oxoglutarate <=> N-Succinyl-2-L-amino-6-oxoheptanedioate + L-Glutamate (R04475, EC 2.6.1.17). Catalysed by acetylornithine/N-succinyldiaminopimelate aminotransferase: argD (MADAR_017), argD (MADAR_300).

This pathway is Microbial metabolism in diverse environments - Blattabacterium sp. (Mastotermes darwiniensis).
KEGG pathway bmm01120
Class: Pathway map

Modules complete in this genome
  Pentose phosphate pathway, non-oxidative phase, fructose-6P => ribose-5P (M00007)

Related pathways
  Glycolysis / Gluconeogenesis; Citrate cycle (TCA cycle); Pentose phosphate pathway; Fructose and mannose metabolism; Purine metabolism; Glycine, serine and threonine metabolism; Lysine biosynthesis; Lysine degradation; Tyrosine metabolism; Phenylalanine metabolism; Pyruvate metabolism; Glyoxylate and dicarboxylate metabolism; Methane metabolism; Carbon fixation by Calvin cycle; Other carbon fixation pathways; Vitamin B6 metabolism; Nicotinate and nicotinamide metabolism; Sulfur metabolism
